SRR22360830_bin.22 (ParkinsonLab/Chicken_microbiome): Valine, leucine and isoleucine degradation
Organism: an organism or community that the file does not name
5 reactions.
The model file names no subsystems; reactions are grouped by the subsystem or pathway that their identifiers have in BiGG, VMH, KEGG or MetaCyc, so a group may be only a fragment of its pathway.

1. acetyl-CoA:propanoyl-CoA 2-C-acetyltransferase (rxn00676_c0), EC 2.3.1.16
   Acetyl-CoA + Propionyl-CoA ⇌ CoA + 2-Methylacetoacetyl-CoA  (cytosol)
   KEGG R00927; MetaNetX MNXR95195

2. (2S,3S)-3-hydroxy-2-methylbutanoyl-CoA:NAD+ oxidoreductase (rxn02933_c0), EC 1.1.1.178
   NAD + 2-methyl-3-hydroxy-butyryl-CoA ⇌ H+ + NADH + 2-Methylacetoacetyl-CoA  (cytosol)
   KEGG R04203; MetaNetX MNXR100550

3. L-leucine:NAD+ oxidoreductase(deaminating) (rxn00804_c0), EC 1.4.1.9
   H2O + NAD + L-Leucine ⇌ H+ + NH3 + NADH + 4MOP  (cytosol)
   KEGG R01088; MetaNetX MNXR101096

4. L-Leucine:2-oxoglutarate aminotransferase (rxn00806_c0), EC 2.6.1.42, 2.6.1.6, 2.6.1.67
   2-Oxoglutarate + L-Leucine ⇌ L-Glutamate + 4MOP  (cytosol)
   KEGG R01090; MetaNetX MNXR96229

5. (2S,3S)-3-Hydroxy-2-methylbutanoyl-CoA hydro-liase (rxn02934_c0), EC 4.2.1.17
   2-methyl-3-hydroxy-butyryl-CoA ⇌ H2O + Tiglyl-CoA  (cytosol)
   KEGG R04204; MetaNetX MNXR97894